One subsystem of KBase model GCF_000317695.1, a genome-scale metabolic model of Anabaena cylindrica PCC 7122: 6 reactions and 5 genes.
The model file names no subsystems; reactions are grouped by the subsystem or pathway that their identifiers have in BiGG, VMH, KEGG or MetaCyc, so a group may be only a fragment of its pathway.

1. 1D-myo-Inositol 3-phosphate phosphohydrolase, EC 3.1.3.25
   H2O + Inositol 3-phosphate -> Phosphate + L-Inositol  (cytosol)
   Genes: ANACY_RS01815

2. ATP:D-glucose 6-phosphotransferase, EC 2.7.1.1, 2.7.1.2
   ATP + D-Glucose <-> ADP + H+ + D-glucose-6-phosphate  (cytosol)
   Genes: ANACY_RS07245 and ANACY_RS07150

3. dTTP:alpha-D-glucose-1-phosphate thymidylyltransferase, EC 2.7.7.24
   Glucose-1-phosphate + TTP -> PPi + dTDPglucose  (cytosol)

4. dTDPglucose 4,6-hydro-lyase, EC 4.2.1.46
   dTDPglucose -> H2O + dTDP-4-oxo-6-deoxy-D-glucose  (cytosol)
   Genes: ANACY_RS14100

5. dTDP-4-dehydro-6-deoxy-D-glucose 3,5-epimerase, EC 5.1.3.13
   dTDP-4-oxo-6-deoxy-D-glucose <-> dTDP-4-oxo-L-rhamnose  (cytosol)
   Genes: ANACY_RS01400

6. dTDP-6-deoxy-L-mannose:NADP+ 4-oxidoreductase, EC 1.1.1.133
   NADPH + H+ + dTDP-4-oxo-L-rhamnose -> NADP + dTDP-rhamnose  (cytosol)

Subsystem: Streptomycin biosynthesis